A KEGG organism pathway
Organism: Hymenobacter sp. DG25A (Prokaryotes > Bacteria > Bacteroidota > Hymenobacter)
Derived from the reference map by orthology, which does not show that the pathway is active here.

Reaction sequence 1:
(1) L-Glutamate => L-Glutamyl-tRNA(Glu). tRNA(Glu) + L-Glutamate + ATP <=> L-Glutamyl-tRNA(Glu) + Diphosphate + AMP (R05578, EC 6.1.1.17). Catalysed by glutamyl-tRNA synthetase: AM218_14000.
(2) L-Glutamyl-tRNA(Glu) => (S)-4-Amino-5-oxopentanoate. L-Glutamyl-tRNA(Glu) + NADPH + H+ <=> (S)-4-Amino-5-oxopentanoate + tRNA(Glu) + NADP+ (R04109, EC 1.2.1.70). Catalysed by glutamyl-tRNA reductase: AM218_13730.
(3) (S)-4-Amino-5-oxopentanoate => 5-Aminolevulinate. 5-Aminolevulinate <=> (S)-4-Amino-5-oxopentanoate (R02272, EC 5.4.3.8). Catalysed by glutamate-1-semialdehyde 2,1-aminomutase: AM218_07955.
(4) 5-Aminolevulinate => Porphobilinogen. 2 5-Aminolevulinate <=> Porphobilinogen + 2 H2O (R00036, EC 4.2.1.24). Catalysed by porphobilinogen synthase: AM218_15350.
(5) Porphobilinogen => Hydroxymethylbilane. 4 Porphobilinogen + H2O <=> Hydroxymethylbilane + 4 Ammonia (R00084, EC 2.5.1.61). Catalysed by hydroxymethylbilane synthase: AM218_01560.
(6) Hydroxymethylbilane => Uroporphyrinogen III. Hydroxymethylbilane <=> Uroporphyrinogen III + H2O (R03165, EC 4.2.1.75). Catalysed by uroporphyrinogen-III synthase: AM218_12860.
(7) Uroporphyrinogen III => Coproporphyrinogen III. Uroporphyrinogen III <=> Coproporphyrinogen III + 4 CO2 (R03197, EC 4.1.1.37). Catalysed by uroporphyrinogen decarboxylase: hemE (AM218_09745).
(8) Coproporphyrinogen III => Protoporphyrinogen IX. Coproporphyrinogen III + Oxygen <=> Protoporphyrinogen IX + 2 CO2 + 2 H2O (R03220, EC 1.3.3.3). Catalysed by coproporphyrinogen III oxidase: AM218_06020.
(9) Protoporphyrinogen IX => Protoporphyrin. Protoporphyrinogen IX + 3 Oxygen <=> Protoporphyrin + 3 Hydrogen peroxide (R03222, EC 1.3.3.4). Catalysed by protoporphyrinogen/coproporphyrinogen III oxidase: AM218_03270.
(10) Protoporphyrin => Heme. Protoporphyrin + Fe2+ <=> Heme + 2 H+ (R00310, EC 4.98.1.1). Catalysed by protoporphyrin/coproporphyrin ferrochelatase: AM218_12415.

Reaction sequence 2 (genes listed for only part of it):
(1) GTP => Formamidopyrimidine nucleoside triphosphate. GTP + H2O <=> Formamidopyrimidine nucleoside triphosphate (R00428, EC 3.5.4.16). Catalysed by GTP cyclohydrolase IA: AM218_02025.
(2) Formamidopyrimidine nucleoside triphosphate => 2,5-Diaminopyrimidine nucleoside triphosphate. Formamidopyrimidine nucleoside triphosphate + H2O <=> 2,5-Diaminopyrimidine nucleoside triphosphate + Formate (R05046, EC 3.5.4.16). Catalysed by GTP cyclohydrolase IA: AM218_02025.
(3) 2,5-Diaminopyrimidine nucleoside triphosphate <=> 2,5-Diamino-6-(5'-triphosphoryl-3',4'-trihydroxy-2'-oxopentyl)-amino-4-oxopyrimidine (R05048, EC 3.5.4.16). Catalysed by GTP cyclohydrolase IA: AM218_02025.
(4) 2,5-Diamino-6-(5'-triphosphoryl-3',4'-trihydroxy-2'-oxopentyl)-amino-4-oxopyrimidine => 7,8-Dihydroneopterin 3'-triphosphate. 7,8-Dihydroneopterin 3'-triphosphate + H2O <=> 2,5-Diamino-6-(5'-triphosphoryl-3',4'-trihydroxy-2'-oxopentyl)-amino-4-oxopyrimidine (R04639, EC 3.5.4.16). Catalysed by GTP cyclohydrolase IA: AM218_02025.
(5) 7,8-Dihydroneopterin 3'-triphosphate => Dihydroneopterin phosphate. Reaction R04638. No gene is listed for this step.
(6) Dihydroneopterin phosphate => 7,8-Dihydroneopterin. Reaction R04621. No gene is listed for this step.
* Alternative to steps 5-6: 7,8-Dihydroneopterin 3'-triphosphate => 7,8-Dihydroneopterin. 7,8-Dihydroneopterin 3'-triphosphate + 3 H2O <=> 7,8-Dihydroneopterin + 3 Orthophosphate (R04620, EC 3.1.3.1). Catalysed by alkaline phosphatase D: AM218_03055.
(7) 7,8-Dihydroneopterin => 6-(Hydroxymethyl)-7,8-dihydropterin. 7,8-Dihydroneopterin <=> Glycolaldehyde + 6-(Hydroxymethyl)-7,8-dihydropterin (R03504, EC 4.1.2.25). Catalysed by 7,8-dihydroneopterin aldolase/epimerase/oxygenase: AM218_02170.
(8) 6-(Hydroxymethyl)-7,8-dihydropterin => 6-Hydroxymethyl-7,8-dihydropterin diphosphate. ATP + 6-(Hydroxymethyl)-7,8-dihydropterin <=> AMP + 6-Hydroxymethyl-7,8-dihydropterin diphosphate (R03503, EC 2.7.6.3). Catalysed by 2-amino-4-hydroxy-6-hydroxymethyldihydropteridine diphosphokinase: AM218_09220.
(9) From the product of step 7: 6-(Hydroxymethyl)-7,8-dihydropterin => Dihydropteroate. 6-(Hydroxymethyl)-7,8-dihydropterin + 4-Aminobenzoate <=> Dihydropteroate + H2O (R03066, EC 2.5.1.15). Catalysed by dihydropteroate synthase: AM218_15500.
(10) From the product of step 8: 6-Hydroxymethyl-7,8-dihydropterin diphosphate => Dihydropteroate. 6-Hydroxymethyl-7,8-dihydropterin diphosphate + 4-Aminobenzoate <=> Diphosphate + Dihydropteroate (R03067, EC 2.5.1.15). Catalysed by dihydropteroate synthase: AM218_15500.
(11) Dihydropteroate => Dihydrofolate. ATP + Dihydropteroate + L-Glutamate <=> ADP + Orthophosphate + Dihydrofolate (R02237, EC 6.3.2.12, 6.3.2.17). Catalysed by dihydrofolate synthase / folylpolyglutamate synthase: AM218_06320.
(12) Dihydrofolate <=> Tetrahydrofolate. Tetrahydrofolate + NAD+ <=> Dihydrofolate + NADH + H+ (R00936, EC 1.5.1.3). Catalysed by dihydrofolate reductase: AM218_04420. Alternatively: Tetrahydrofolate + NADP+ <=> Dihydrofolate + NADPH + H+ (R00939, EC 1.5.1.3). Catalysed by dihydrofolate reductase: AM218_04420.

Reaction sequence 3:
(1) UMP <=> UDP. ATP + UMP <=> ADP + UDP (R00158, EC 2.7.4.22). Catalysed by uridylate kinase: pyrH (AM218_00765).
(2) UDP <=> UTP. ATP + UDP <=> ADP + UTP (R00156, EC 2.7.4.6). Catalysed by nucleoside-diphosphate kinase: AM218_11785.
(3) UTP => CTP. ATP + UTP + Ammonia <=> ADP + Orthophosphate + CTP (R00571, EC 6.3.4.2). Catalysed by CTP synthase: AM218_02900. Alternatively: ATP + UTP + L-Glutamine + H2O <=> ADP + Orthophosphate + CTP + L-Glutamate (R00573, EC 6.3.4.2). Catalysed by CTP synthase: AM218_02900.
(4) CTP <=> CDP. ATP + CDP <=> ADP + CTP (R00570, EC 2.7.4.6). Catalysed by nucleoside-diphosphate kinase: AM218_11785.

Reaction sequence 4:
(1) Pantothenate => D-4'-Phosphopantothenate. ATP + Pantothenate <=> ADP + D-4'-Phosphopantothenate (R03018, EC 2.7.1.33). Catalysed by type III pantothenate kinase: AM218_14065.
(2) D-4'-Phosphopantothenate => (R)-4'-Phosphopantothenoyl-L-cysteine. CTP + D-4'-Phosphopantothenate + L-Cysteine <=> CMP + Diphosphate + (R)-4'-Phosphopantothenoyl-L-cysteine (R04231, EC 6.3.2.5). Catalysed by phosphopantothenoylcysteine decarboxylase / phosphopantothenate---cysteine ligase: AM218_10290.
(3) (R)-4'-Phosphopantothenoyl-L-cysteine => Pantetheine 4'-phosphate. (R)-4'-Phosphopantothenoyl-L-cysteine <=> Pantetheine 4'-phosphate + CO2 (R03269, EC 4.1.1.36). Catalysed by phosphopantothenoylcysteine decarboxylase / phosphopantothenate---cysteine ligase: AM218_10290.
(4) Pantetheine 4'-phosphate => Dephospho-CoA. ATP + Pantetheine 4'-phosphate <=> Diphosphate + Dephospho-CoA (R03035, EC 2.7.7.3). Catalysed by pantetheine-phosphate adenylyltransferase: AM218_03785.
(5) Dephospho-CoA => CoA. ATP + Dephospho-CoA <=> ADP + CoA (R00130, EC 2.7.1.24). Catalysed by dephospho-CoA kinase: AM218_13780.

Reaction sequence 5:
(1) Pimeloyl-[acyl-carrier protein] => 8-Amino-7-oxononanoate. Pimeloyl-[acyl-carrier protein] + L-Alanine <=> 8-Amino-7-oxononanoate + Acyl-carrier protein + CO2 (R10124, EC 2.3.1.47). Catalysed by 8-amino-7-oxononanoate synthase: AM218_03940.
(2) New starting compound: Pimeloyl-CoA => 8-Amino-7-oxononanoate. Pimeloyl-CoA + L-Alanine <=> 8-Amino-7-oxononanoate + CoA + CO2 (R03210, EC 2.3.1.47). Catalysed by 8-amino-7-oxononanoate synthase: AM218_03940.
(3) 8-Amino-7-oxononanoate => 7,8-Diaminononanoate. S-Adenosyl-L-methionine + 8-Amino-7-oxononanoate <=> S-Adenosyl-4-methylthio-2-oxobutanoate + 7,8-Diaminononanoate (R03231, EC 2.6.1.62). Catalysed by adenosylmethionine---8-amino-7-oxononanoate aminotransferase: AM218_03925.
(4) 7,8-Diaminononanoate => Dethiobiotin. ATP + 7,8-Diaminononanoate + CO2 <=> ADP + Orthophosphate + Dethiobiotin (R03182, EC 6.3.3.3). Catalysed by dethiobiotin synthetase: AM218_03930.
(5) Dethiobiotin => Biotin. Dethiobiotin + Sulfur donor + 2 S-Adenosyl-L-methionine + 2 e- + 2 H+ <=> Biotin + 2 L-Methionine + 2 5'-Deoxyadenosine (R01078, EC 2.8.1.6). Catalysed by biotin synthase: AM218_03950.

Reaction sequence 6:
(1) IMP => N6-(1,2-Dicarboxyethyl)-AMP. GTP + IMP + L-Aspartate <=> GDP + Orthophosphate + N6-(1,2-Dicarboxyethyl)-AMP (R01135, EC 6.3.4.4). Catalysed by adenylosuccinate synthase: AM218_03190.
(2) N6-(1,2-Dicarboxyethyl)-AMP => AMP. N6-(1,2-Dicarboxyethyl)-AMP <=> Fumarate + AMP (R01083, EC 4.3.2.2). Catalysed by adenylosuccinate lyase: AM218_03250.
(3) AMP => ADP. ATP + AMP <=> 2 ADP (R00127, EC 2.7.4.3). Catalysed by adenylate kinase: AM218_10410.
(4) ADP => ATP. ATP + NDP <=> ADP + Nucleoside triphosphate (R00331, EC 2.7.4.6). Catalysed by nucleoside-diphosphate kinase: AM218_11785.

Reaction sequence 7:
(1) Octanoyl-[acp] => [Lipoyl-carrier protein E2]-N6-octanoyl-L-lysine. Octanoyl-[acp] + Lipoyl-carrier protein E2 <=> [Lipoyl-carrier protein E2]-N6-octanoyl-L-lysine + Acyl-carrier protein (R12427, EC 2.3.1.181). Catalysed by lipoyl(octanoyl) transferase: AM218_12880.
(2) [Lipoyl-carrier protein E2]-N6-octanoyl-L-lysine => Enzyme N6-(dihydrolipoyl)lysine. [Lipoyl-carrier protein E2]-N6-octanoyl-L-lysine + [Fe-S] cluster scaffold protein carrying a [4Fe-4S]2+ cluster + 2 S-Adenosyl-L-methionine + 2 Reduced [2Fe-2S] ferredoxin + 8 H+ <=> Enzyme N6-(dihydrolipoyl)lysine + [Fe-S] cluster scaffold protein + 2 Hydrogen sulfide + 4 Fe2+ + 2 L-Methionine + 2 5'-Deoxyadenosine + 2 Oxidized [2Fe-2S] ferredoxin (R12423, EC 2.8.1.8). Catalysed by lipoyl synthase: AM218_15600.
(3) From the substrate of step 1: Octanoyl-[acp] => [Glycine cleavage system H]-N6-octanoyl-L-lysine. Octanoyl-[acp] + Glycine cleavage system H <=> [Glycine cleavage system H]-N6-octanoyl-L-lysine + Acyl-carrier protein (R12428, EC 2.3.1.181). Catalysed by lipoyl(octanoyl) transferase: AM218_12880.
(4) [Glycine cleavage system H]-N6-octanoyl-L-lysine => Dihydrolipoylprotein. [Glycine cleavage system H]-N6-octanoyl-L-lysine + [Fe-S] cluster scaffold protein carrying a [4Fe-4S]2+ cluster + 2 S-Adenosyl-L-methionine + 2 Reduced [2Fe-2S] ferredoxin + 8 H+ <=> Dihydrolipoylprotein + [Fe-S] cluster scaffold protein + 2 Hydrogen sulfide + 4 Fe2+ + 2 L-Methionine + 2 5'-Deoxyadenosine + 2 Oxidized [2Fe-2S] ferredoxin (R12424, EC 2.8.1.8). Catalysed by lipoyl synthase: AM218_15600.

Reaction sequence 8 (genes listed for only part of it):
(1) GTP => 2,5-Diamino-6-(5-phospho-D-ribosylamino)pyrimidin-4(3H)-one. GTP + 4 H2O <=> Formate + 2,5-Diamino-6-(5-phospho-D-ribosylamino)pyrimidin-4(3H)-one + 2 Orthophosphate (R00425, EC 3.5.4.25). Catalysed by 3,4-dihydroxy 2-butanone 4-phosphate synthase / GTP cyclohydrolase II: AM218_06975.
(2) 2,5-Diamino-6-(5-phospho-D-ribosylamino)pyrimidin-4(3H)-one => 5-Amino-6-(5'-phosphoribosylamino)uracil. 2,5-Diamino-6-(5-phospho-D-ribosylamino)pyrimidin-4(3H)-one + H2O <=> 5-Amino-6-(5'-phosphoribosylamino)uracil + Ammonia (R03459, EC 3.5.4.26). Catalysed by diaminohydroxyphosphoribosylaminopyrimidine deaminase / 5-amino-6-(5-phosphoribosylamino)uracil reductase: AM218_13645.
(3) 5-Amino-6-(5'-phosphoribosylamino)uracil => 5-Amino-6-(5'-phospho-D-ribitylamino)uracil. 5-Amino-6-(5'-phospho-D-ribitylamino)uracil + NADP+ <=> 5-Amino-6-(5'-phosphoribosylamino)uracil + NADPH + H+ (R03458, EC 1.1.1.193). Catalysed by diaminohydroxyphosphoribosylaminopyrimidine deaminase / 5-amino-6-(5-phosphoribosylamino)uracil reductase: AM218_13645.
(4) 5-Amino-6-(5'-phospho-D-ribitylamino)uracil => 5-Amino-6-(1-D-ribitylamino)uracil. Reaction R07280. No gene is listed for this step.
(5) New starting compound: D-Ribulose 5-phosphate => L-3,4-Dihydroxybutan-2-one 4-phosphate. D-Ribulose 5-phosphate <=> L-3,4-Dihydroxybutan-2-one 4-phosphate + Formate (R07281, EC 4.1.99.12). Catalysed by 3,4-dihydroxy 2-butanone 4-phosphate synthase / GTP cyclohydrolase II: AM218_06975.
(6) 5-Amino-6-(1-D-ribitylamino)uracil + L-3,4-Dihydroxybutan-2-one 4-phosphate => 6,7-Dimethyl-8-(D-ribityl)lumazine. 5-Amino-6-(1-D-ribitylamino)uracil + L-3,4-Dihydroxybutan-2-one 4-phosphate <=> 6,7-Dimethyl-8-(D-ribityl)lumazine + 2 H2O + Orthophosphate (R04457, EC 2.5.1.78). Catalysed by 6,7-dimethyl-8-ribityllumazine synthase: AM218_14085.
(7) 6,7-Dimethyl-8-(D-ribityl)lumazine => Riboflavin. 2 6,7-Dimethyl-8-(D-ribityl)lumazine <=> Riboflavin + 5-Amino-6-(1-D-ribitylamino)uracil (R00066, EC 2.5.1.9). Catalysed by riboflavin synthase: AM218_06010.
(8) Riboflavin => FMN. ATP + Riboflavin <=> ADP + FMN (R00549, EC 2.7.1.26). Catalysed by riboflavin kinase / FMN adenylyltransferase: AM218_02730.
(9) FMN => FAD. ATP + FMN <=> Diphosphate + FAD (R00161, EC 2.7.7.2). Catalysed by riboflavin kinase / FMN adenylyltransferase: AM218_02730.

Reaction sequence 9 (genes listed for only part of it):
(1) L-Glutamyl-tRNA(Glu) => (S)-4-Amino-5-oxopentanoate. Reaction R04109 (AM218_13730), as in step 2 of reaction sequence 1.
(2) (S)-4-Amino-5-oxopentanoate => 5-Aminolevulinate. Reaction R02272 (AM218_07955), as in step 3 of reaction sequence 1.
(3) 5-Aminolevulinate => Porphobilinogen. Reaction R00036 (AM218_15350), as in step 4 of reaction sequence 1.
(4) Porphobilinogen => Hydroxymethylbilane. Reaction R00084 (AM218_01560), as in step 5 of reaction sequence 1.
(5) Hydroxymethylbilane => Uroporphyrinogen III. Reaction R03165 (AM218_12860), as in step 6 of reaction sequence 1.
(6) Uroporphyrinogen III => Coproporphyrinogen III. Reaction R03197 (hemE), as in step 7 of reaction sequence 1.
(7) Coproporphyrinogen III => Coproporphyrin III. Coproporphyrinogen III + 3 Oxygen <=> Coproporphyrin III + 3 Hydrogen peroxide (R04178, EC 1.3.3.15). Catalysed by protoporphyrinogen/coproporphyrinogen III oxidase: AM218_03270.
(8) Coproporphyrin III => Fe-coproporphyrin III. Fe-coproporphyrin III + 2 H+ <=> Coproporphyrin III + Fe2+ (R11329, EC 4.99.1.9). Catalysed by protoporphyrin/coproporphyrin ferrochelatase: AM218_12415.
(9) Fe-coproporphyrin III => Heme. Reaction R11522. No gene is listed for this step.

Reaction sequence 10 (genes listed for only part of it):
(1) Chorismate <=> Isochorismate. Reaction R01717. No gene is listed for this step.
(2) Isochorismate => 2-Succinyl-5-enolpyruvyl-6-hydroxy-3-cyclohexene-1-carboxylate. Isochorismate + 2-Oxoglutarate <=> 2-Succinyl-5-enolpyruvyl-6-hydroxy-3-cyclohexene-1-carboxylate + CO2 (R08165, EC 2.2.1.9). Catalysed by 2-succinyl-5-enolpyruvyl-6-hydroxy-3-cyclohexene-1-carboxylate synthase: AM218_03575.
(3) 2-Succinyl-5-enolpyruvyl-6-hydroxy-3-cyclohexene-1-carboxylate => (1R,6R)-6-Hydroxy-2-succinylcyclohexa-2,4-diene-1-carboxylate. Reaction R08166. No gene is listed for this step.
(4) (1R,6R)-6-Hydroxy-2-succinylcyclohexa-2,4-diene-1-carboxylate => 2-Succinylbenzoate. 2-Succinylbenzoate + H2O <=> (1R,6R)-6-Hydroxy-2-succinylcyclohexa-2,4-diene-1-carboxylate (R04031, EC 4.2.1.113). Catalysed by o-succinylbenzoate synthase: AM218_04225.
(5) 2-Succinylbenzoate => 2-Succinylbenzoyl-CoA. ATP + 2-Succinylbenzoate + CoA <=> AMP + Diphosphate + 2-Succinylbenzoyl-CoA (R04030, EC 6.2.1.26). Catalysed by o-succinylbenzoate---CoA ligase: AM218_03545.
(6) 2-Succinylbenzoyl-CoA => 1,4-Dihydroxy-2-naphthoyl-CoA. 2-Succinylbenzoyl-CoA <=> 1,4-Dihydroxy-2-naphthoyl-CoA + H2O (R07263, EC 4.1.3.36). Catalysed by naphthoate synthase: AM218_03570.
(7) 1,4-Dihydroxy-2-naphthoyl-CoA => 1,4-Dihydroxy-2-naphthoate. 1,4-Dihydroxy-2-naphthoyl-CoA + H2O <=> 1,4-Dihydroxy-2-naphthoate + CoA (R07262, EC 3.1.2.28). Catalysed by 1,4-dihydroxy-2-naphthoyl-CoA hydrolase: AM218_03585.
(8) 1,4-Dihydroxy-2-naphthoate + all-trans-Polyprenyl diphosphate => Demethylmenaquinol. all-trans-Polyprenyl diphosphate + 1,4-Dihydroxy-2-naphthoate <=> Demethylmenaquinol + Diphosphate + CO2 (R10757, EC 2.5.1.74). Catalysed by 1,4-dihydroxy-2-naphthoate polyprenyltransferase: AM218_03305.
(9) Demethylmenaquinol => Menaquinol. Demethylmenaquinol + S-Adenosyl-L-methionine <=> Menaquinol + S-Adenosyl-L-homocysteine (R09736, EC 2.1.1.163). Catalysed by demethylmenaquinone methyltransferase / 2-methoxy-6-polyprenyl-1,4-benzoquinol methylase: AM218_07315.

Reaction sequence 11 (genes listed for only part of it):
(1) L-Tryptophan => L-Formylkynurenine. L-Tryptophan + Oxygen <=> L-Formylkynurenine (R00678, EC 1.13.11.11). Catalysed by tryptophan 2,3-dioxygenase: AM218_06095.
(2) L-Formylkynurenine => L-Kynurenine. Reaction R01959. No gene is listed for this step.
(3) L-Kynurenine => 3-Hydroxy-L-kynurenine. L-Kynurenine + Oxygen + NADPH + H+ <=> 3-Hydroxy-L-kynurenine + NADP+ + H2O (R01960, EC 1.14.13.9). Catalysed by kynurenine 3-monooxygenase: AM218_13420.
(4) 3-Hydroxy-L-kynurenine => 3-Hydroxyanthranilate. 3-Hydroxy-L-kynurenine + H2O <=> 3-Hydroxyanthranilate + L-Alanine (R02668, EC 3.7.1.3). Catalysed by kynureninase: AM218_13445.
(5) 3-Hydroxyanthranilate => 2-Amino-3-carboxymuconate semialdehyde. 3-Hydroxyanthranilate + Oxygen <=> 2-Amino-3-carboxymuconate semialdehyde (R02665, EC 1.13.11.6). Catalysed by 3-hydroxyanthranilate 3,4-dioxygenase: AM218_13460.
(6) 2-Amino-3-carboxymuconate semialdehyde => Quinolinate. Quinolinate + H2O <=> 2-Amino-3-carboxymuconate semialdehyde (R04293). Non-enzymatic.
(7) Quinolinate => Nicotinate D-ribonucleotide. Nicotinate D-ribonucleotide + Diphosphate + CO2 <=> Quinolinate + 5-Phospho-alpha-D-ribose 1-diphosphate (R03348, EC 2.4.2.19). Catalysed by nicotinate-nucleotide pyrophosphorylase (carboxylating): AM218_14690.
(8) Nicotinate D-ribonucleotide => Deamino-NAD+. ATP + Nicotinate D-ribonucleotide <=> Diphosphate + Deamino-NAD+ (R03005, EC 2.7.7.18). Catalysed by nicotinate-nucleotide adenylyltransferase: AM218_00755.
(9) Deamino-NAD+ => NAD+. ATP + Deamino-NAD+ + L-Glutamine + H2O <=> AMP + Diphosphate + NAD+ + L-Glutamate (R00257, EC 6.3.5.1). Catalysed by NAD+ synthase (glutamine-hydrolysing): AM218_10650.

Reaction sequence 12 (genes listed for only part of it):
(1) L-Glutamine => Carbamoyl phosphate. 2 ATP + L-Glutamine + HCO3- + H2O <=> 2 ADP + Orthophosphate + L-Glutamate + Carbamoyl phosphate (R00575, EC 6.3.5.5). Catalysed by carbamoyl-phosphate synthase large subunit: AM218_04525, AM218_10940; carbamoyl-phosphate synthase small subunit: AM218_04530, AM218_10935.
(2) Carbamoyl phosphate => N-Carbamoyl-L-aspartate. Reaction R01397. No gene is listed for this step.
(3) N-Carbamoyl-L-aspartate => (S)-Dihydroorotate. (S)-Dihydroorotate + H2O <=> N-Carbamoyl-L-aspartate (R01993, EC 3.5.2.3). Catalysed by dihydroorotase: AM218_04545.
(4) (S)-Dihydroorotate => Orotate. (S)-Dihydroorotate + Quinone <=> Orotate + Hydroquinone (R01868, EC 1.3.5.2). Catalysed by dihydroorotate dehydrogenase: AM218_12135. Alternatively: (S)-Dihydroorotate + NAD+ <=> Orotate + H+ + NADH (R01869, EC 1.3.1.14). Catalysed by dihydroorotate dehydrogenase (NAD+) catalytic subunit: AM218_15990.
(5) Orotate + 5-Phospho-alpha-D-ribose 1-diphosphate => Orotidine 5'-phosphate. Orotidine 5'-phosphate + Diphosphate <=> Orotate + 5-Phospho-alpha-D-ribose 1-diphosphate (R01870, EC 2.4.2.10). Catalysed by orotate phosphoribosyltransferase: AM218_16000.
(6) Orotidine 5'-phosphate => UMP. Orotidine 5'-phosphate <=> UMP + CO2 (R00965, EC 4.1.1.23). Catalysed by orotidine-5'-phosphate decarboxylase: AM218_15995.

Reaction sequence 13 (genes listed for only part of it):
(1) Malonyl-[acyl-carrier protein] => Malonyl-[acp] methyl ester. Reaction R09543. No gene is listed for this step.
(2) Malonyl-[acp] methyl ester => 3-Ketoglutaryl-[acp] methyl ester. Malonyl-[acp] methyl ester + Malonyl-[acyl-carrier protein] <=> 3-Ketoglutaryl-[acp] methyl ester + CO2 + Acyl-carrier protein (R10115, EC 2.3.1.179). Catalysed by 3-oxoacyl-[acyl-carrier-protein] synthase II: AM218_10660.
(3) 3-Ketoglutaryl-[acp] methyl ester => 3-Hydroxyglutaryl-[acp] methyl ester. 3-Ketoglutaryl-[acp] methyl ester + NADPH + H+ <=> 3-Hydroxyglutaryl-[acp] methyl ester + NADP+ (R10116, EC 1.1.1.100). Catalysed by 3-oxoacyl-[acyl-carrier protein] reductase: AM218_08135, AM218_09675, AM218_13465.
(4) 3-Hydroxyglutaryl-[acp] methyl ester => Enoylglutaryl-[acp] methyl ester. Reaction R10117. No gene is listed for this step.
(5) Enoylglutaryl-[acp] methyl ester => Glutaryl-[acp] methyl ester. Enoylglutaryl-[acp] methyl ester + NADPH + H+ <=> Glutaryl-[acp] methyl ester + NADP+ (R10118, EC 1.3.1.10). Catalysed by enoyl-[acyl-carrier protein] reductase I: AM218_10275.
(6) Glutaryl-[acp] methyl ester => 3-Ketopimeloyl-[acp] methyl ester. Glutaryl-[acp] methyl ester + Malonyl-[acyl-carrier protein] <=> 3-Ketopimeloyl-[acp] methyl ester + CO2 + Acyl-carrier protein (R10119, EC 2.3.1.179). Catalysed by 3-oxoacyl-[acyl-carrier-protein] synthase II: AM218_10660.
(7) 3-Ketopimeloyl-[acp] methyl ester => 3-Hydroxypimeloyl-[acp] methyl ester. 3-Ketopimeloyl-[acp] methyl ester + NADPH + H+ <=> 3-Hydroxypimeloyl-[acp] methyl ester + NADP+ (R10120, EC 1.1.1.100). Catalysed by 3-oxoacyl-[acyl-carrier protein] reductase: AM218_08135, AM218_09675, AM218_13465.
(8) 3-Hydroxypimeloyl-[acp] methyl ester => Enoylpimeloyl-[acp] methyl ester. Reaction R10121. No gene is listed for this step.
(9) Enoylpimeloyl-[acp] methyl ester => Pimeloyl-[acyl-carrier protein] methyl ester. Enoylpimeloyl-[acp] methyl ester + NADPH + H+ <=> Pimeloyl-[acyl-carrier protein] methyl ester + NADP+ (R10122, EC 1.3.1.10). Catalysed by enoyl-[acyl-carrier protein] reductase I: AM218_10275.
(10) Pimeloyl-[acyl-carrier protein] methyl ester => Pimeloyl-[acyl-carrier protein]. Reaction R09725. No gene is listed for this step.

Reaction sequence 14 (genes listed for only part of it):
(1) L-Valine <=> 3-Methyl-2-oxobutanoic acid. L-Valine + 2-Oxoglutarate <=> 3-Methyl-2-oxobutanoic acid + L-Glutamate (R01214, EC 2.6.1.42). Catalysed by branched-chain amino acid aminotransferase: AM218_02375, AM218_05940.
(2) 3-Methyl-2-oxobutanoic acid => 2-Dehydropantoate. 5,10-Methylenetetrahydrofolate + 3-Methyl-2-oxobutanoic acid + H2O <=> Tetrahydrofolate + 2-Dehydropantoate (R01226, EC 2.1.2.11). Catalysed by 3-methyl-2-oxobutanoate hydroxymethyltransferase: AM218_02090.
(3) 2-Dehydropantoate => (R)-Pantoate. Reaction R02472. No gene is listed for this step.
(4) New starting compound: L-Aspartate => beta-Alanine. L-Aspartate <=> beta-Alanine + CO2 (R00489, EC 4.1.1.11). Catalysed by aspartate 1-decarboxylase: AM218_13955.
(5) (R)-Pantoate + beta-Alanine => Pantothenate. ATP + (R)-Pantoate + beta-Alanine <=> AMP + Diphosphate + Pantothenate (R02473, EC 6.3.2.1). Catalysed by pantoate--beta-alanine ligase: AM218_13960.

Reaction sequence 15 (genes listed for only part of it):
(1) GTP => (8S)-3',8-Cyclo-7,8-dihydroguanosine 5'-triphosphate. GTP + S-Adenosyl-L-methionine + Reduced acceptor <=> (8S)-3',8-Cyclo-7,8-dihydroguanosine 5'-triphosphate + 5'-Deoxyadenosine + L-Methionine + Acceptor (R09394, EC 4.1.99.22). Catalysed by GTP 3',8-cyclase: AM218_15045.
(2) (8S)-3',8-Cyclo-7,8-dihydroguanosine 5'-triphosphate => Precursor Z. (8S)-3',8-Cyclo-7,8-dihydroguanosine 5'-triphosphate + H2O <=> Precursor Z + Diphosphate (R11372, EC 4.6.1.17). Catalysed by cyclic pyranopterin monophosphate synthase: AM218_15025.
(3) Precursor Z => Molybdopterin. Precursor Z + 2 Thiocarboxy-[sulfur-carrier protein] <=> Molybdopterin + 2 Sulfur-carrier protein (R09395, EC 2.8.1.12). Catalysed by molybdopterin synthase catalytic subunit: AM218_15035.
(4) Molybdopterin => Adenylated molybdopterin. Reaction R09726. No gene is listed for this step.
(5) Adenylated molybdopterin => Molybdoenzyme molybdenum cofactor. Adenylated molybdopterin + Molybdate <=> Molybdoenzyme molybdenum cofactor + AMP + H2O (R09735, EC 2.10.1.1). Catalysed by molybdopterin molybdotransferase: AM218_15020.

Reaction sequence 16 (genes listed for only part of it):
(1) Tetrahydrofolate => 5,10-Methylenetetrahydrofolate. 5,10-Methylenetetrahydrofolate + Glycine + H2O <=> Tetrahydrofolate + L-Serine (R00945, EC 2.1.2.1). Catalysed by glycine hydroxymethyltransferase: glyA (AM218_14440).
(2) 5,10-Methylenetetrahydrofolate <=> 5,10-Methenyltetrahydrofolate. 5,10-Methylenetetrahydrofolate + NADP+ <=> 5,10-Methenyltetrahydrofolate + NADPH (R01220, EC 1.5.1.5). Catalysed by methylenetetrahydrofolate dehydrogenase (NADP+) / methenyltetrahydrofolate cyclohydrolase: AM218_06695.
(3) 5,10-Methenyltetrahydrofolate <=> 10-Formyltetrahydrofolate. 5,10-Methenyltetrahydrofolate + H2O <=> 10-Formyltetrahydrofolate + H+ (R01655, EC 3.5.4.9). Catalysed by methylenetetrahydrofolate dehydrogenase (NADP+) / methenyltetrahydrofolate cyclohydrolase: AM218_06695.
(4) 10-Formyltetrahydrofolate => Tetrahydrofolate. Reaction R00943. No gene is listed for this step.

Further reactions:
* Uroporphyrinogen III => Precorrin 2. 2 S-Adenosyl-L-methionine + Uroporphyrinogen III <=> 2 S-Adenosyl-L-homocysteine + Precorrin 2 (R03194, EC 2.1.1.107). Catalysed by uroporphyrin-III C-methyltransferase: AM218_07845.
* Thiamin monophosphate => Thiamin diphosphate. ATP + Thiamin monophosphate <=> ADP + Thiamin diphosphate (R00617, EC 2.7.4.16). Catalysed by thiamine-monophosphate kinase: AM218_04490.
* 2-Methoxy-6-all-trans-polyprenyl-1,4-benzoquinol => 5-Methoxy-2-methyl-3-(all-trans-polyprenyl)benzene-1,4-diol. S-Adenosyl-L-methionine + 2-Methoxy-6-all-trans-polyprenyl-1,4-benzoquinol <=> S-Adenosyl-L-homocysteine + 5-Methoxy-2-methyl-3-(all-trans-polyprenyl)benzene-1,4-diol (R09737, EC 2.1.1.201). Catalysed by demethylmenaquinone methyltransferase / 2-methoxy-6-polyprenyl-1,4-benzoquinol methylase: AM218_07315.
* Cob(II)yrinate a,c diamide => Adenosyl cobyrinate a,c diamide. 2 ATP + 2 Cob(II)yrinate a,c diamide + [Reduced NADPH---hemoprotein reductase] <=> 2 Triphosphate + 2 Adenosyl cobyrinate a,c diamide + [Oxidized NADPH---hemoprotein reductase] (R12184, EC 2.5.1.17). Catalysed by cob(I)alamin adenosyltransferase: AM218_02380.
* UDP-glucose => UDP-glucuronate. UDP-glucose + H2O + 2 NAD+ <=> UDP-glucuronate + 2 NADH + 2 H+ (R00286, EC 1.1.1.22). Catalysed by UDPglucose 6-dehydrogenase: AM218_10495.
* 2-Oxo-3-hydroxy-4-phosphobutanoate <=> O-Phospho-4-hydroxy-L-threonine. O-Phospho-4-hydroxy-L-threonine + 2-Oxoglutarate <=> 2-Oxo-3-hydroxy-4-phosphobutanoate + L-Glutamate (R05085, EC 2.6.1.52). Catalysed by phosphoserine aminotransferase: AM218_07270.
* 3-Amino-2-oxopropyl phosphate => Pyridoxine phosphate. 3-Amino-2-oxopropyl phosphate + 1-Deoxy-D-xylulose 5-phosphate <=> Pyridoxine phosphate + Orthophosphate + 2 H2O (R05838, EC 2.6.99.2). Catalysed by pyridoxine 5-phosphate synthase: AM218_12555.
* Pyridoxine phosphate => Pyridoxal phosphate. Pyridoxine phosphate + Oxygen <=> Hydrogen peroxide + Pyridoxal phosphate (R00278, EC 1.4.3.5). Catalysed by pyridoxamine 5'-phosphate oxidase: AM218_06155.
* Phosphoenolpyruvate => (2R)-O-Phospho-3-sulfolactate. (2R)-O-Phospho-3-sulfolactate <=> Sulfite + Phosphoenolpyruvate (R07476, EC 4.4.1.19). Catalysed by phosphosulfolactate synthase: AM218_00550.
* (2R)-O-Phospho-3-sulfolactate => (2R)-3-Sulfolactate. (2R)-O-Phospho-3-sulfolactate + H2O <=> (2R)-3-Sulfolactate + Orthophosphate (R05789, EC 3.1.3.71). Catalysed by 2-phosphosulfolactate phosphatase: AM218_02440.
* 3-Aminopropanal => beta-Alanine. 3-Aminopropanal + NAD+ + H2O <=> beta-Alanine + NADH + H+ (R00904, EC 1.2.1.3). Catalysed by aldehyde dehydrogenase (NAD+): AM218_15905.
* 8-Amino-7-(carboxyamino)nonanoate => Dethiobiotin. 8-Amino-7-(carboxyamino)nonanoate + ATP <=> Dethiobiotin + ADP + Orthophosphate (R12934, EC 6.3.3.3). Catalysed by dethiobiotin synthetase: AM218_03930.
* Chorismate => 4-Amino-4-deoxychorismate. Chorismate + L-Glutamine <=> 4-Amino-4-deoxychorismate + L-Glutamate (R01716, EC 2.6.1.85). Catalysed by para-aminobenzoate synthetase component I: AM218_05705.
* Heme => Heme O. Heme + H2O + trans,trans-Farnesyl diphosphate <=> Heme O + Diphosphate (R07411, EC 2.5.1.141). Catalysed by heme o synthase: AM218_02615.
* Heme O => Heme A. Heme O + H2O + 2 Acceptor <=> Heme A + 2 Reduced acceptor (R07412, EC 1.17.99.9). Catalysed by heme a synthase: AM218_02610.
* GTP => 7,8-Dihydroneopterin 3'-triphosphate. GTP + H2O <=> 7,8-Dihydroneopterin 3'-triphosphate + Formate (R00424, EC 3.5.4.16). Catalysed by GTP cyclohydrolase IA: AM218_02025.
* 7,8-Dihydroneopterin 3'-triphosphate => 6-Pyruvoyltetrahydropterin. 7,8-Dihydroneopterin 3'-triphosphate <=> 6-Pyruvoyltetrahydropterin + Triphosphate (R04286, EC 4.2.3.12). Catalysed by 6-pyruvoyltetrahydropterin/6-carboxytetrahydropterin synthase: AM218_02030, AM218_03130.
* NAD+ => NADP+. ATP + NAD+ <=> ADP + NADP+ (R00104, EC 2.7.1.23). Catalysed by NAD+ kinase: ppnK (AM218_12520).
* Dihydrofolate <=> Folate. Dihydrofolate + NAD+ <=> Folate + NADH + H+ (R02235, EC 1.5.1.3). Catalysed by dihydrofolate reductase: AM218_04420.
* Folate => Tetrahydrofolate. Tetrahydrofolate + 2 NAD+ <=> Folate + 2 NADH + 2 H+ (R00937, EC 1.5.1.3). Catalysed by dihydrofolate reductase: AM218_04420.
* Tetrahydrofolate <=> THF-L-glutamate. ATP + Tetrahydrofolate + L-Glutamate <=> ADP + Orthophosphate + THF-L-glutamate (R00942, EC 6.3.2.17). Catalysed by dihydrofolate synthase / folylpolyglutamate synthase: AM218_06320.
* Folate => Tetrahydrofolate. Tetrahydrofolate + 2 NADP+ <=> Folate + 2 NADPH + 2 H+ (R00940, EC 1.5.1.3). Catalysed by dihydrofolate reductase: AM218_04420.
* Dihydrofolate <=> Folate. Dihydrofolate + NADP+ <=> Folate + NADPH + H+ (R02236, EC 1.5.1.3). Catalysed by dihydrofolate reductase: AM218_04420.
* UDP-glucuronate <=> UDP-D-galacturonate (R01385, EC 5.1.3.6). Catalysed by UDP-glucuronate 4-epimerase: AM218_06210.
* Enzyme N6-(dihydrolipoyl)lysine <=> Enzyme N6-(lipoyl)lysine. Enzyme N6-(dihydrolipoyl)lysine + NAD+ <=> Enzyme N6-(lipoyl)lysine + NADH + H+ (R07618, EC 1.8.1.4). Catalysed by dihydrolipoyl dehydrogenase: AM218_09650, AM218_15815.
* L-Methionine => S-Adenosyl-L-methionine. Orthophosphate + Diphosphate + S-Adenosyl-L-methionine <=> ATP + L-Methionine + H2O (R00177, EC 2.5.1.6). Catalysed by S-adenosylmethionine synthetase: AM218_00500.
* Nicotinamide => Nicotinate. Nicotinamide + H2O <=> Nicotinate + Ammonia (R01268, EC 3.5.1.19). Catalysed by nicotinamidase/pyrazinamidase: AM218_04140.
* Nicotinate => Nicotinate D-ribonucleotide. Nicotinate D-ribonucleotide + Diphosphate + ADP + Orthophosphate <=> Nicotinate + 5-Phospho-alpha-D-ribose 1-diphosphate + ATP + H2O + H+ (R01724, EC 6.3.4.21). Catalysed by nicotinate phosphoribosyltransferase: AM218_16060.
* Cob(I)alamin => Cobamide coenzyme. ATP + Cob(I)alamin <=> Triphosphate + Cobamide coenzyme (R01492, EC 2.5.1.17). Catalysed by cob(I)alamin adenosyltransferase: AM218_02380.
* 3-(4-Hydroxyphenyl)pyruvate => Homogentisate. 3-(4-Hydroxyphenyl)pyruvate + Oxygen <=> Homogentisate + CO2 (R02521, EC 1.13.11.27). Catalysed by 4-hydroxyphenylpyruvate dioxygenase: AM218_04265.
* L-Cysteine => [Enzyme]-S-sulfanylcysteine. [Enzyme]-cysteine + L-Cysteine <=> [Enzyme]-S-sulfanylcysteine + L-Alanine (R07460, EC 2.8.1.7). Catalysed by cysteine desulfurase: AM218_04375, AM218_12430.
* 7,8-Dihydrobiopterin => Tetrahydrobiopterin. Tetrahydrobiopterin + NADP+ <=> 7,8-Dihydrobiopterin + NADPH + H+ (R11765, EC 1.5.1.3). Catalysed by dihydrofolate reductase: AM218_04420.
* THF-polyglutamate <=> THF-polyglutamate. ATP + THF-polyglutamate(n) + L-Glutamate <=> ADP + Orthophosphate + THF-polyglutamate(n+1) (R04241, EC 6.3.2.17). Catalysed by dihydrofolate synthase / folylpolyglutamate synthase: AM218_06320.

This pathway is Biosynthesis of cofactors - Hymenobacter sp. DG25A.
KEGG pathway hye01240
Class: Pathway map

Modules complete in this genome:
* Tetrahydrofolate biosynthesis, GTP => THF (M00126)
* Adenine ribonucleotide biosynthesis, IMP => ADP,ATP (M00049)
* Pyrimidine ribonucleotide biosynthesis, UMP => UDP/UTP,CDP/CTP (M00052)
* Coenzyme A biosynthesis, pantothenate => CoA (M00120)
* Heme biosynthesis, plants and bacteria, glutamate => heme (M00121)
* Biotin biosynthesis, pimeloyl-ACP/CoA => biotin (M00123)
* Lipoic acid biosynthesis, plants and bacteria, octanoyl-ACP => dihydrolipoyl-E2/H (M00881)
